Glycosylphosphatidylinositol(GPI)-anchor biosynthesis in an organism or community that the file does not name
Subsystem of athaliana (AuReMe/aureme_docker), a genome-scale metabolic model of an organism or community that the file does not name. It holds 3 reactions and 43 genes.

1. phosphatidylinositolglycan synthase family protein (R05916_c), EC 2.4.1.198
   UDP-N-acetyl-D-glucosamine + 1-Phosphatidyl-D-myo-inositol => UDP + G00143  (cytosol)
   Genes: Q94BX4_AT3G45100 or C0Z213_AT3G45100 or Q7RJW2_AT3G45100

2. mannosyltransferase family (R05919_c), EC 2.4.1.-
   Dolichyl phosphate D-mannose + G00145 => Dolichyl phosphate + G00146  (cytosol)
   Genes: Q9AUE0_AT1G05570 or F4I8T3_AT1G05570 or Q6NKT6_AT1G11880 or O65394_AT1G11880 or Q9XI81_AT1G14070 or W8Q7D0_AT1G14070 or Q9XI80_AT1G14080 or W8QPA3_AT1G14080 or Q8GY81_AT1G16900 or Q9FZ49_AT1G16900 or W8QPA0_AT1G16900 or Q0WL80_AT1G71220 or Q0V7Y9_AT1G71990 or Q9C8W3_AT1G71990 or Q0WPZ8_AT1G71990 or Q8LPF7_AT1G78800 or F4IBV4_AT1G78800 or O81053_AT2G03210 or W8QP07_AT2G03210 or Q3B724_AT2G13680 or C8C9X3_AT2G13680 or Q9SJP6_AT2G15350 or Q9SJP4_AT2G15370 or Q9XEE9_AT2G40190 or W8PUX5_AT2G40190 or O80505_AT2G44660 or Q9FWA4_AT3G02350 or Q56WS2_AT3G02350 or W8Q387_AT3G02350 or Q9LSG3_AT3G25140 or W8PVC6_AT3G25140 or Q8S4F6_AT5G01220 or Q8L638_AT5G02410 or Q94A15_AT5G14850 or F4K887_AT5G14850 or Q0WVX1_AT5G22130 or Q500W7_AT5G22130 or F4K8F7_AT5G22130 or Q9FF17_AT5G38460 or W8PUY3_AT5G38460

3. mannosyltransferase, putative (R05922_c), EC 2.4.1.-
   Dolichyl phosphate D-mannose + G00148 => Dolichyl phosphate + G00149  (cytosol)
   Genes: Q9AUE0_AT1G05570 or F4I8T3_AT1G05570 or Q6NKT6_AT1G11880 or O65394_AT1G11880 or Q9XI81_AT1G14070 or W8Q7D0_AT1G14070 or Q9XI80_AT1G14080 or W8QPA3_AT1G14080 or Q8GY81_AT1G16900 or Q9FZ49_AT1G16900 or W8QPA0_AT1G16900 or Q0WL80_AT1G71220 or Q0V7Y9_AT1G71990 or Q9C8W3_AT1G71990 or Q0WPZ8_AT1G71990 or Q8LPF7_AT1G78800 or F4IBV4_AT1G78800 or O81053_AT2G03210 or W8QP07_AT2G03210 or Q3B724_AT2G13680 or C8C9X3_AT2G13680 or Q9SJP6_AT2G15350 or Q9SJP4_AT2G15370 or Q9XEE9_AT2G40190 or W8PUX5_AT2G40190 or O80505_AT2G44660 or Q9FWA4_AT3G02350 or Q56WS2_AT3G02350 or W8Q387_AT3G02350 or Q9LSG3_AT3G25140 or W8PVC6_AT3G25140 or Q8S4F6_AT5G01220 or Q8L638_AT5G02410 or Q94A15_AT5G14850 or F4K887_AT5G14850 or Q0WVX1_AT5G22130 or Q500W7_AT5G22130 or F4K8F7_AT5G22130 or Q9FF17_AT5G38460 or W8PUY3_AT5G38460

Genes: Q94BX4_AT3G45100, C0Z213_AT3G45100, Q7RJW2_AT3G45100, Q9AUE0_AT1G05570, F4I8T3_AT1G05570, Q6NKT6_AT1G11880, O65394_AT1G11880, Q9XI81_AT1G14070, W8Q7D0_AT1G14070, Q9XI80_AT1G14080, W8QPA3_AT1G14080, Q8GY81_AT1G16900, Q9FZ49_AT1G16900, W8QPA0_AT1G16900, Q0WL80_AT1G71220, Q0V7Y9_AT1G71990, Q9C8W3_AT1G71990, Q0WPZ8_AT1G71990, Q8LPF7_AT1G78800, F4IBV4_AT1G78800, O81053_AT2G03210, W8QP07_AT2G03210, Q3B724_AT2G13680, C8C9X3_AT2G13680, Q9SJP6_AT2G15350, Q9SJP4_AT2G15370, Q9XEE9_AT2G40190, W8PUX5_AT2G40190, O80505_AT2G44660, Q9FWA4_AT3G02350, Q56WS2_AT3G02350, W8Q387_AT3G02350, Q9LSG3_AT3G25140, W8PVC6_AT3G25140, Q8S4F6_AT5G01220, Q8L638_AT5G02410, Q94A15_AT5G14850, F4K887_AT5G14850, Q0WVX1_AT5G22130, Q500W7_AT5G22130, F4K8F7_AT5G22130, Q9FF17_AT5G38460, W8PUY3_AT5G38460